SRR9274569.asm1 (Gibbons-Lab/2021_microbiome_course_data): Pyrimidine metabolism
Organism: an organism or community that the file does not name
5 reactions and 4 genes.
The model file names no subsystems; reactions are grouped by the subsystem or pathway that their identifiers have in BiGG, VMH, KEGG or MetaCyc, so a group may be only a fragment of its pathway.

1. DCMP deaminase, EC 3.5.4.12
   DCMP + H2O + H+ → DUMP + Ammonium  (cytosol)
   Genes: k141_39_433

2. DCTP deaminase, EC 3.5.4.13
   CTP + H2O + H+ → Ammonium + UTP  (cytosol)
   Genes: k141_29_12

3. RNTR4_2
   Reduced FMN + UTP → DUTP + FMN C17H19N4O9P + H2O  (cytosol)
   Genes: k141_19_26

4. Pyruvate kinase(5), EC 2.7.1.40
   H+ + IDP + Phosphoenolpyruvate → ITP + Pyruvate  (cytosol)
   Genes: k141_36_62

5. RNTR3_2
   CTP + Reduced FMN → DCTP + FMN C17H19N4O9P + H2O  (cytosol)
   Genes: k141_19_26